Lipoic acid metabolism - Picosynechococcus sp. PCC 73109
KEGG pathway syv00785
Organism: Picosynechococcus sp. PCC 73109 (Prokaryotes > Bacteria > Cyanobacteriota > Picosynechococcus)
The steps and any description are KEGG's general ones. This genome's genes are matched to them by orthology.
Class: Metabolism > Metabolism of cofactors and vitamins

[Pyruvate oxidation, pyruvate => acetyl-CoA (module M00307, complete in this genome)]
Step 1: Pyruvate + Thiamin diphosphate => 2-(alpha-Hydroxyethyl)thiamine diphosphate. Pyruvate + Thiamin diphosphate <=> 2-(alpha-Hydroxyethyl)thiamine diphosphate + CO2 (R00014, EC 1.2.4.1). Catalysed by pyruvate dehydrogenase E1 component subunit alpha: AWQ23_01915; pyruvate dehydrogenase E1 component subunit beta: AWQ23_03435.
Step 2: 2-(alpha-Hydroxyethyl)thiamine diphosphate + Enzyme N6-(lipoyl)lysine <=> [Dihydrolipoyllysine-residue acetyltransferase] S-acetyldihydrolipoyllysine + Thiamin diphosphate (R03270, EC 1.2.4.1). Catalysed by pyruvate dehydrogenase E1 component subunit alpha: AWQ23_01915; pyruvate dehydrogenase E1 component subunit beta: AWQ23_03435.
Step 3: [Dihydrolipoyllysine-residue acetyltransferase] S-acetyldihydrolipoyllysine => Acetyl-CoA + Enzyme N6-(dihydrolipoyl)lysine. Acetyl-CoA + Enzyme N6-(dihydrolipoyl)lysine <=> CoA + [Dihydrolipoyllysine-residue acetyltransferase] S-acetyldihydrolipoyllysine (R02569, EC 2.3.1.12). Catalysed by pyruvate dehydrogenase E2 component (dihydrolipoyllysine-residue acetyltransferase): AWQ23_00690.
  Alternative to steps 1-3: Pyruvate => Acetyl-CoA. Pyruvate + CoA + NAD+ <=> Acetyl-CoA + CO2 + NADH + H+ (R00209, EC 1.2.1.104). Catalysed by pyruvate dehydrogenase E1 component subunit alpha: AWQ23_01915; pyruvate dehydrogenase E1 component subunit beta: AWQ23_03435; dihydrolipoyl dehydrogenase: AWQ23_05790; pyruvate dehydrogenase E2 component (dihydrolipoyllysine-residue acetyltransferase): AWQ23_00690. Alternatively: 2 Reduced ferredoxin + Acetyl-CoA + CO2 + 2 H+ <=> 2 Oxidized ferredoxin + Pyruvate + CoA (R01196, EC 1.2.7.1). Catalysed by pyruvate-ferredoxin/flavodoxin oxidoreductase: AWQ23_07400. Alternatively: Pyruvate + CoA + Oxidized flavodoxin <=> Acetyl-CoA + CO2 + Reduced flavodoxin (R10866, EC 1.2.8.1). Catalysed by pyruvate-ferredoxin/flavodoxin oxidoreductase: AWQ23_07400.
Step 4: Enzyme N6-(dihydrolipoyl)lysine <=> Enzyme N6-(lipoyl)lysine. Enzyme N6-(dihydrolipoyl)lysine + NAD+ <=> Enzyme N6-(lipoyl)lysine + NADH + H+ (R07618, EC 1.8.1.4). Catalysed by dihydrolipoyl dehydrogenase: AWQ23_05790.

[Glycine cleavage system (module M00621, complete in this genome)]
Step 1: Glycine + Lipoylprotein <=> [Protein]-S8-aminomethyldihydrolipoyllysine + CO2 (R03425, EC 1.4.4.2). Catalysed by glycine cleavage system P protein (glycine dehydrogenase): AWQ23_07955.
Step 2: [Protein]-S8-aminomethyldihydrolipoyllysine + Tetrahydrofolate <=> Dihydrolipoylprotein + 5,10-Methylenetetrahydrofolate + Ammonia (R04125, EC 2.1.2.10). Catalysed by glycine cleavage system T protein (aminomethyltransferase): AWQ23_08720.
Step 3: Dihydrolipoylprotein <=> Lipoylprotein. Dihydrolipoylprotein + NAD+ <=> Lipoylprotein + NADH + H+ (R03815, EC 1.8.1.4). Catalysed by dihydrolipoyl dehydrogenase: AWQ23_05790.
Step 4: From the substrate of step 2: Glycine + Tetrahydrofolate => Ammonia + 5,10-Methylenetetrahydrofolate. Glycine + Tetrahydrofolate + NAD+ <=> 5,10-Methylenetetrahydrofolate + Ammonia + CO2 + NADH + H+ (R01221, EC 1.4.1.27). Catalysed by glycine cleavage system P protein (glycine dehydrogenase): AWQ23_07955; dihydrolipoyl dehydrogenase: AWQ23_05790; glycine cleavage system T protein (aminomethyltransferase): AWQ23_08720; glycine cleavage system H protein: AWQ23_01905.

[Lipoic acid biosynthesis, plants and bacteria, octanoyl-ACP => dihydrolipoyl-E2/H (module M00881, partly present)]
Step 1: Octanoyl-[acp] => [Lipoyl-carrier protein E2]-N6-octanoyl-L-lysine. Reaction R12427. No gene is listed for this step.
Step 2: [Lipoyl-carrier protein E2]-N6-octanoyl-L-lysine => Enzyme N6-(dihydrolipoyl)lysine. [Lipoyl-carrier protein E2]-N6-octanoyl-L-lysine + [Fe-S] cluster scaffold protein carrying a [4Fe-4S]2+ cluster + 2 S-Adenosyl-L-methionine + 2 Reduced [2Fe-2S] ferredoxin + 8 H+ <=> Enzyme N6-(dihydrolipoyl)lysine + [Fe-S] cluster scaffold protein + 2 Hydrogen sulfide + 4 Fe2+ + 2 L-Methionine + 2 5'-Deoxyadenosine + 2 Oxidized [2Fe-2S] ferredoxin (R12423, EC 2.8.1.8). Catalysed by lipoyl synthase: AWQ23_04080, AWQ23_08095.
Step 3: From the substrate of step 1: Octanoyl-[acp] => [Glycine cleavage system H]-N6-octanoyl-L-lysine. Reaction R12428. No gene is listed for this step.
Step 4: [Glycine cleavage system H]-N6-octanoyl-L-lysine => Dihydrolipoylprotein. [Glycine cleavage system H]-N6-octanoyl-L-lysine + [Fe-S] cluster scaffold protein carrying a [4Fe-4S]2+ cluster + 2 S-Adenosyl-L-methionine + 2 Reduced [2Fe-2S] ferredoxin + 8 H+ <=> Dihydrolipoylprotein + [Fe-S] cluster scaffold protein + 2 Hydrogen sulfide + 4 Fe2+ + 2 L-Methionine + 2 5'-Deoxyadenosine + 2 Oxidized [2Fe-2S] ferredoxin (R12424, EC 2.8.1.8). Catalysed by lipoyl synthase: AWQ23_04080, AWQ23_08095.

[Further reactions]
  (R)-Lipoate => Lipoyl-AMP. ATP + (R)-Lipoate <=> Diphosphate + Lipoyl-AMP (R07770, EC 6.3.1.20). Catalysed by lipoate---protein ligase: AWQ23_07985.
  Octanoic acid => [Lipoyl-carrier protein E2]-N6-octanoyl-L-lysine. ATP + Octanoic acid + Lipoyl-carrier protein E2 <=> [Lipoyl-carrier protein E2]-N6-octanoyl-L-lysine + AMP + Diphosphate (R12429, EC 6.3.1.20). Catalysed by lipoate---protein ligase: AWQ23_07985.
  (R)-Lipoate => Lipoylprotein. ATP + (R)-Lipoate + Glycine cleavage system H <=> Lipoylprotein + AMP + Diphosphate (R12433, EC 6.3.1.20). Catalysed by lipoate---protein ligase: AWQ23_07985.
  Dihydrolipoate => Dihydrolipoyl-AMP. ATP + Dihydrolipoate <=> Dihydrolipoyl-AMP + Diphosphate (R12434). Catalysed by lipoate---protein ligase: AWQ23_07985.
  (R)-Lipoate => Enzyme N6-(lipoyl)lysine. ATP + (R)-Lipoate + Lipoyl-carrier protein E2 <=> Enzyme N6-(lipoyl)lysine + AMP + Diphosphate (R12449, EC 6.3.1.20). Catalysed by lipoate---protein ligase: AWQ23_07985.

[Compounds on the reference map, across all species]
CO2; Ammonia; Pyruvate; Acetyl-CoA; 2-Oxoglutarate; Glycine; Thiamin diphosphate; Succinyl-CoA; Tetrahydrofolate; 3-Methyl-2-oxobutanoic acid; 5,10-Methylenetetrahydrofolate; 4-Methyl-2-oxopentanoate; 2-Oxoadipate; Glutaryl-CoA; 2-Methylpropanoyl-CoA; (S)-3-Methyl-2-oxopentanoic acid; [Protein]-S8-aminomethyldihydrolipoyllysine; Octanoyl-CoA; Lipoylprotein; Dihydrolipoate; 3-Methylbutanoyl-CoA; Dihydrolipoylprotein; 2-(alpha-Hydroxyethyl)thiamine diphosphate; 3-Carboxy-1-hydroxypropyl-ThPP; Octanoyl-[acp]; [Dihydrolipoyllysine-residue succinyltransferase] S-glutaryldihydrolipoyllysine; Octanoic acid; Enzyme N6-(lipoyl)lysine; Enzyme N6-(dihydrolipoyl)lysine; 3-Methyl-1-hydroxybutyl-ThPP; [Dihydrolipoyllysine-residue (2-methylpropanoyl)transferase] S-(3-methylbutanoyl)dihydrolipoyllysine; 2-Methyl-1-hydroxypropyl-ThPP; [Dihydrolipoyllysine-residue (2-methylpropanoyl)transferase] S-(2-methylpropanoyl)dihydrolipoyllysine; 2-Methyl-1-hydroxybutyl-ThPP; [Dihydrolipoyllysine-residue (2-methylpropanoyl)transferase] S-(2-methylbutanoyl)dihydrolipoyllysine; (S)-2-Methylbutanoyl-CoA; Lipoyl-AMP; (R)-Lipoate; [Dihydrolipoyllysine-residue succinyltransferase] S-succinyldihydrolipoyllysine; [Dihydrolipoyllysine-residue acetyltransferase] S-acetyldihydrolipoyllysine; [Glycine cleavage system H]-N6-octanoyl-L-lysine; [Lipoyl-carrier protein E2]-N6-octanoyl-L-lysine; Dihydrolipoyl-AMP; 4-Carboxy-1-hydroxybutyryl-ThPP

[Modules complete in this genome]
  Glycine cleavage system (M00621)
  Pyruvate oxidation, pyruvate => acetyl-CoA (M00307)

[Related pathways]
  Citrate cycle (TCA cycle); Fatty acid biosynthesis; Glycine, serine and threonine metabolism; Valine, leucine and isoleucine degradation; Lysine degradation; Pyruvate metabolism
